EMBL GEMs Brochothrix thermosphacta DSM 20171 FSL F6 1036: Butanoate metabolism
Organism: Brochothrix thermosphacta DSM 20171 FSL F6 1036
6 reactions and 6 genes.
The model file names no subsystems; reactions are grouped by the subsystem or pathway that their identifiers have in BiGG, VMH, KEGG or MetaCyc, so a group may be only a fragment of its pathway.

reaction | equation | compartment | EC | gene rule | PMID
R R  butanediol dehydrogenase | NAD+ + R R 2 3 Butanediol <=> H+ + NADH + R Acetoin | cytosol | 1.1.1.4 | BFC19_RS08335 | -
Acetoin dehydrogenase | NAD+ + R Acetoin => H+ + NADH + Diacetyl | cytosol | 1.1.1.303 | WP_029092430.1 | -
Acetoin dehydrogenase | NADP+ + R Acetoin => H+ + NADPH + Diacetyl | cytosol | - | WP_029092430.1 | -
Butyrate kinase | ATP + Butyrate (n-C4:0) => ADP + Butanoyl phosphate | cytosol | 2.7.2.7 | buk or WP_029092303.1 | -
Phosphate butyryltransferase | Butanoyl-CoA + Phosphate <=> CoA + Butanoyl phosphate | cytosol | 2.3.1.19 | pta or WP_051457128.1 | -
HCO3 equilibration reaction | CO2 + H2O <=> H+ + Bicarbonate | cytosol | 4.2.1.1 | none (spontaneous) | -

Genes: WP_029092430.1, BFC19_RS08335, buk, WP_029092303.1, pta, WP_051457128.1